SRR9222089.asm1 (Gibbons-Lab/2021_microbiome_course_data): Amino Acid Metabolism
Organism: an organism or community that the file does not name
41 reactions and 25 genes.
The model file names no subsystems; reactions are grouped by the subsystem or pathway that their identifiers have in BiGG, VMH, KEGG or MetaCyc, so a group may be only a fragment of its pathway.

reaction | equation | compartment | EC | gene rule | PMID
2ACLMM: 2-Acetolactate methylmutase | (S)-2-Acetolactate -> 2-Oxo-3-hydroxyisovalerate | cytosol | - | k141_578_103 | -
KARA4: (R)-2,3-Dihydroxy-3-methylbutanoate:NADP+ oxidoreductase | (R)-2,3-Dihydroxy-3-methylbutanoate + NADP+ <-> 2-Oxo-3-hydroxyisovalerate + H+ + NADPH | cytosol | - | k141_578_103 | -
ACLS_b: Acetolactate synthase | (S)-2-Acetolactate + Thiamine diphosphate <-> Hydroxy ethyl Thiamin diphosphate + Pyruvate | cytosol | 2.2.1.6 | k141_578_100 | -
ACSERHS: O3-Acetyl-L-serine acetate-lyase (adding hydrogen sulfide) | O-Acetyl-L-serine + Reduced thioredoxin + Thiosulfate -> Acetate + L-Cysteine + Sulfite + Oxidized thioredoxin + H+ | cytosol | - | k141_589_187 | -
ASPTA4: Aspartate transaminase | 2-Oxoglutarate + L-Cysteine -> L-Glutamate + Mercaptopyruvate | cytosol | - | k141_550_116 | -
AMPEP5: Aminopeptidase | Ala L glu L + H2O <-> L-Alanine + L-Glutamate | cytosol | - | k141_589_251 | -
ALAD_L: L-alanine dehydrogenase | L-Alanine + H2O + NAD+ -> H+ + NADH + Ammonium + Pyruvate | cytosol | 1.4.1.1 | k141_513_11 | -
AMPEP13: Aminopeptidase | Ala L asp L + H2O <-> L-Alanine + L-Aspartate | cytosol | - | k141_589_251 | -
AMPEP14: Aminopeptidase | H2O + H+ + Met L ala L C8H16N2O3S <-> L-Alanine + L-Methionine | cytosol | - | k141_589_251 | -
AMPEP10: Aminopeptidase | Gly asp L + H2O <-> L-Aspartate + Glycine | cytosol | - | k141_589_251 | -
ARGSS2: Argininosuccinate synthase, reversible | L-Aspartate + ATP + L-Citrulline -> AMP + N(omega)-(L-Arginino)succinate + Diphosphate + H+ | cytosol | - | k141_393_42 | -
LASP2OA: L-Aspartate 2-oxoglutarate aminotransferase | L-Arogenate + Oxaloacetate <-> L-Aspartate + Prephenate + H+ | cytosol | - | - | -
AMPEP1: Aminopeptidase | Gly asn L + H2O <-> L-Asparagine + Glycine | cytosol | - | k141_589_251 | -
AMPEP8: Aminopeptidase | Gly glu L + H2O <-> L-Glutamate + Glycine | cytosol | - | k141_589_251 | -
AMPEP11: Aminopeptidase | Gly pro L C7H12N2O3 + H2O -> Glycine + H+ + L-Proline | cytosol | - | k141_589_251 | -
ASAD_1: Aspartate-semialdehyde dehydrogenase | 4-Phospho-L-aspartate + NADPH + H+ <-> L-Aspartate 4-semialdehyde + NADP+ + Phosphate | cytosol | - | k141_433_180 | -
CSPMDDH: Carboxyspermidine dehydrogenase | L-Aspartate 4-semialdehyde + H+ + NADPH + Putrescine -> Carboxyspermidine + H2O + NADP+ | cytosol | 1.5.1.43 | k141_90_7 | -
CSPMDDC: Carboxynorspermidine decarboxylase | Carboxyspermidine + H+ -> CO2 + Spermidine | cytosol | 4.1.1.96 | k141_589_221 | -
CBPS_1: Carbamoyl-phosphate synthase (glutamine-hydrolysing) | 2 ATP + L-Glutamine + H2O + Bicarbonate -> 2 ADP + Carbamoyl phosphate + L-Glutamate + 2 H+ + Phosphate | cytosol | - | k141_231_37 and k141_231_38 | -
CYSGL: Cystathionine gamma-lyase | O-Acetyl-L-serine + L-Homocysteine -> Acetate + L-Cystathionine + H+ | cytosol | - | k141_567_150 | -
DDPA_1: 3-deoxy-D-arabino-heptulosonate 7-phosphate synthetase | D-Erythrose 4-phosphate + H2O + Phosphoenolpyruvate -> 2-Dehydro-3-deoxy-D-arabino-heptonate 7-phosphate + Phosphate | cytosol | - | k141_373_93 | -
DHQS_2: 3-dehydroquinate synthase | 2-Dehydro-3-deoxy-D-arabino-heptonate 7-phosphate -> 3-Dehydroquinate + Phosphate | cytosol | - | k141_516_18 | -
HCITS: Homocitrate synthase | Acetyl-CoA + 2-Oxoglutarate + H2O + 2 H+ -> CoA + 2 Hydroxybutane 1 2 4 tricarboxylate C7H7O7 | cytosol | - | k141_578_106 | -
IPMD_1: 3-isopropylmalate dehydrogenase | 3-Carboxy-2-hydroxy-4-methylpentanoate + NAD+ -> (2S)-2-isopropyl-3-oxosuccinate + H+ + NADH | cytosol | - | k141_578_111 | -
IPMD2: (2S)-2-isopropyl-3-oxosuccinate decarboxylation (spontaneous) | (2S)-2-isopropyl-3-oxosuccinate + H+ -> 4-Methyl-2-oxopentanoate + CO2 | cytosol | - | - | -
LDAPAT: LL-diaminopimelate aminotransferase | LL-2,6-Diaminoheptanedioate + 2-Oxoglutarate -> L-Glutamate + H2O + H+ + 2,3,4,5-Tetrahydrodipicolinate | cytosol | 2.6.1.83 | k141_373_40 | -
LHISO: L-Histidinol NAD oxidoreductase | L-Histidinol + NAD+ -> H+ + L-Histidinal + NADH | cytosol | - | k141_589_190 | -
LHIST: L-Histidinal NAD oxidoreductase | H2O + L-Histidinal + NAD+ -> 2 H+ + L-Histidine + NADH | cytosol | - | k141_589_190 | -
PRATPP_1: Phosphoribosyl-ATP pyrophosphatase | H2O + 1-(5-Phosphoribosyl)-ATP -> Diphosphate + 1-(5-Phosphoribosyl)-AMP + H+ | cytosol | - | k141_578_153 | -
PTAILE: 2 oxobutanoyl coa phosphotransacetylation | 2-Methylbutanoyl-CoA + Phosphate -> 2 methylbutanoyl p + CoA | cytosol | - | k141_72_36 | -
ACKILE: 2 methylbutanoyl p acyl kinase | 2 methylbutanoyl p + ADP -> 2 methyl butanoic acid + ATP | cytosol | - | k141_72_35 | -
2MBAt6: 2 methylbutanoic acid transport H symport | 2 methyl butanoic acid [cytosol] + H+ [cytosol] <-> 2 methyl butanoic acid [extracellular space] + H+ [extracellular space] | several | - | - | -
PTALEU: Isovaleryl coa phosphotransacetylation | Isovaleryl-CoA + Phosphate -> CoA + Isovaleryl phosphate | cytosol | - | k141_72_36 | -
ACKLEU: Isovaleryl p acyl kinase | ADP + Isovaleryl phosphate -> 3 methylbutanoic acid + ATP | cytosol | - | k141_72_35 | -
PTAVAL: Isobutyryl phosphotransacetylase | Isobutyryl-CoA + Phosphate -> CoA + Isobutyryl phosphate | cytosol | - | k141_72_36 | -
ACKVAL: Isobutyryl p acyl kinase | ADP + Isobutyryl phosphate -> 2 methylpropanoic acid + ATP | cytosol | - | k141_72_35 | -
2MPAt6: 2 methylpropanoic acid transport H symport | 2 methylpropanoic acid [cytosol] + H+ [cytosol] <-> 2 methylpropanoic acid [extracellular space] + H+ [extracellular space] | several | - | - | -
PTHRP: Phospho-threonine phosphatase | H2O + L-Threonine O-3-phosphate <-> Phosphate + L-Threonine | cytosol | - | k141_589_120 | -
PUTA3 | L-Glutamate 5-semialdehyde + H2O + NAD+ -> L-Glutamate + 2 H+ + NADH | cytosol | 1.2.1.88, 1.5.1.12 | k141_350_187 | -
SHKK_1: Shikimate kinase | ATP + Shikimate -> ADP + Shikimate 5-phosphate + H+ | cytosol | - | k141_448_38 | -
STPT1: Phosphoserine:homoserine phosphotransferase | L-Homoserine + O-Phospho-L-serine -> O-Phospho-L-homoserine + L-Serine | cytosol | - | - | -